One subsystem of 1496.3079.PATRIC.KEGGprot.bhi (csbl/cdifficile_diet_interactions), a genome-scale metabolic model of an organism or community that the file does not name: 3 reactions and 6 genes.
The model file names no subsystems; reactions are grouped by the subsystem or pathway that their identifiers have in BiGG, VMH, KEGG or MetaCyc, so a group may be only a fragment of its pathway.
Gene identifiers with a prefix, such as psyt:DSAG12_01122, appear to be sequence matches in KEGG and can belong to other species.

1. Acyl-Coa Oxidase, EC 1.3.3.6
   Myristoyl-CoA + O2 → (2E)-Tetradecenoyl-CoA + H2O2  (cytosol)
   Genes: psyt:DSAG12_01122

2. Acyl-Coa Oxidase, EC 1.3.3.6
   O2 + Palmitoyl-CoA → (2E)-Hexadecenoyl-CoA + H2O2  (cytosol)
   Genes: psyt:DSAG12_01122

3. Acyl-Coa Oxidase, EC 1.3.3.6
   Hexanoyl-CoA + O2 → (2E)-Hexenoyl-CoA + H2O2  (cytosol)
   Genes: psyt:DSAG12_01122 or nth:Nther_1881 or fnu:FN1424 or acac:EYQ97_00785 or ctc:CTC_01387 or cdf:CD630_10540

Genes: psyt:DSAG12_01122, nth:Nther_1881, fnu:FN1424, acac:EYQ97_00785, ctc:CTC_01387, cdf:CD630_10540

Subsystem: fatty acid beta-oxidation II (peroxisome)